Generated by homology with MetaCyc database (JunGeng/Microbiota-D3): teichuronic acid biosynthesis (B. subtilis 168)
Organism: Bacteroides caccae
5 reactions and 8 genes.

- ->. teichuronic acid transporter, encoded by WP_005680703.1.
- UDP-alpha-D-glucose + 2 NAD+ + H2O -> 2 NADH + 3 H+ + UDP-alpha-D-glucuronate in the system. UDP-glucose 6-dehydrogenase;UDP-glucose dehydrogenase (EC 1.1.1.22), encoded by WP_005675886.1 or WP_005675995.1 or WP_005678763.1.
- UDP-N-acetyl-alpha-D-glucosamine <-> UDP-N-acetyl-alpha-D-galactosamine in the system. UDP-N-acetylglucosamine C4-epimerase;UDP-N-acetylgalactosamine 4-epimerase;UDP-N-acetylglucosamine 4-epimerase;UDP-N-acetylglucosamine 4'-epimerase;UDP-N-acetyl-glucosamine 4-epimerase (EC 5.1.3.7), encoded by WP_005676207.1.
- UDP-N-acetyl-alpha-D-galactosamine + di-trans,octa-cis-undecaprenyl phosphate -> N-acetyl-alpha-D-galactosaminyldiphospho-ditrans,octacis-undecaprenol + UMP in the system. undecaprenyl-phosphate N-acetylgalactosaminyl 1-phosphate transferase;UDP-N-acetylgalactosamine-undecaprenyl-phosphate N-acetylgalactosaminephosphotransferase (EC 2.7.8.40), encoded by WP_005675709.1 or WP_005678150.1.
- UDP-N-acetyl-alpha-D-galactosamine + N-acetyl-alpha-D-galactosaminyldiphospho-ditrans,octacis-undecaprenol -> N-acetyl-alpha-D-galactosaminyl-(1rarr6)-N-acetyl-alpha-D-galactosaminyl-diphospho-ditrans,octacis-undecaprenol + H+ + UDP in the system. UDP-GalNAc:alpha-D-GalNAc-diphosphoundecaprenol alpha-1,6-N-acetylgalactosaminyltransferase, encoded by WP_005678149.1.